A KEGG organism pathway
Organism: Lysinibacillus fusiformis (Prokaryotes > Bacteria > Bacilli > Lysinibacillus)
Derived from the reference map by orthology, which does not show that the pathway is active here.

Reactions:
* Catechol => 2-Hydroxymuconate semialdehyde. Catechol + Oxygen <=> 2-Hydroxymuconate semialdehyde (R00816, EC 1.13.11.2). Catalysed by catechol 2,3-dioxygenase: HR49_04155.
* 2-Hydroxymuconate <=> gamma-Oxalocrotonate (R03966, EC 5.3.2.6). Catalysed by 4-oxalocrotonate tautomerase: HR49_21245.
* 4-Methylcatechol => 2-Hydroxy-5-methyl-cis,cis-muconic semialdehyde. 4-Methylcatechol + Oxygen <=> 2-Hydroxy-5-methyl-cis,cis-muconic semialdehyde (R05295, EC 1.13.11.2). Catalysed by catechol 2,3-dioxygenase: HR49_04155.
* 2-Hydroxy-5-methyl-cis,cis-muconate <=> 2-Oxo-5-methyl-cis-muconate (R05389, EC 5.3.2.6). Catalysed by 4-oxalocrotonate tautomerase: HR49_21245.
* 2,3-Dihydroxytoluene => 2-Hydroxy-6-keto-2,4-heptadienoate. 2,3-Dihydroxytoluene + Oxygen <=> 2-Hydroxy-6-keto-2,4-heptadienoate (R04089, EC 1.13.11.2). Catalysed by catechol 2,3-dioxygenase: HR49_04155.
* 4-Hydroxyphenylacetate => 3,4-Dihydroxyphenylacetate. 4-Hydroxyphenylacetate + Oxygen + NADH + H+ <=> 3,4-Dihydroxyphenylacetate + NAD+ + H2O (R02698, EC 1.14.14.9). Catalysed by 4-hydroxyphenylacetate 3-monooxygenase: HR49_07505.
* 3-Vinylcatechol => 2-Hydroxy-6-oxoocta-2,4,7-trienoate. 3-Vinylcatechol + Oxygen <=> 2-Hydroxy-6-oxoocta-2,4,7-trienoate (R05404, EC 1.13.11.2). Catalysed by catechol 2,3-dioxygenase: HR49_04155.
* 1-Hydroxymethylnaphthalene => 1-Naphthaldehyde. 1-Hydroxymethylnaphthalene + NAD+ <=> 1-Naphthaldehyde + NADH + H+ (R06917, EC 1.1.1.1). Catalysed by S-(hydroxymethyl)glutathione dehydrogenase / alcohol dehydrogenase: HR49_12015, HR49_13475; alcohol dehydrogenase: HR49_06220.
* (2-Naphthyl)methanol => 2-Naphthaldehyde. (2-Naphthyl)methanol + NAD+ <=> 2-Naphthaldehyde + NADH + H+ (R06927, EC 1.1.1.1). Catalysed by S-(hydroxymethyl)glutathione dehydrogenase / alcohol dehydrogenase: HR49_12015, HR49_13475; alcohol dehydrogenase: HR49_06220.

This pathway is Degradation of aromatic compounds - Lysinibacillus fusiformis.
KEGG pathway lfu01220
Class: Pathway map

Microorganisms are known to be capable of degrading diverse chemical substances including man-made chemicals in the environment that are mostly aromatic compounds. This diagram illustrates combination patterns of reaction modules for biodegradation of aromatic compounds, consisting of three main types of ring dihydroxylation modules, followed by meta- or ortho-cleavage modules, together with an optional preprocessing module for converting methyl group to carboxyl group on the aromatic ring.
